EMBL GEMs Campylobacter coli aerotolerant OR12: Transport, Inner Membrane
Organism: Campylobacter coli aerotolerant OR12
97 reactions and 20 genes.
The model file names no subsystems; reactions are grouped by the subsystem or pathway that their identifiers have in BiGG, VMH, KEGG or MetaCyc, so a group may be only a fragment of its pathway.

1. 1,2 diacylglycerol transport via flipping (periplasm to cytoplasm, n-C16:1)
   1,2-Diacyl-sn-glycerol (dihexadec-9-enoyl, n-C16:1) [periplasm] → 1,2-Diacyl-sn-glycerol (dihexadec-9-enoyl, n-C16:1) [cytosol]

2. 1,2 diacylglycerol transport via flipping (periplasm to cytoplasm, n-C18:1)
   1,2-Diacyl-sn-glycerol (dioctadec-11-enoyl, n-C18:1) [periplasm] → 1,2-Diacyl-sn-glycerol (dioctadec-11-enoyl, n-C18:1) [cytosol]

3. 2-Acyl-sn-glycero-3-phosphoethanolamine (n-C12:0) transporter via facilitated diffusion (periplasm)
   2-Acyl-sn-glycero-3-phosphoethanolamine (n-C12:0) [periplasm] → 2-Acyl-sn-glycero-3-phosphoethanolamine (n-C12:0) [cytosol]

4. 2-Acyl-sn-glycero-3-phosphoethanolamine (n-C14:0) transporter via facilitated diffusion (periplasm)
   2-Acyl-sn-glycero-3-phosphoethanolamine (n-C14:0) [periplasm] → 2-Acyl-sn-glycero-3-phosphoethanolamine (n-C14:0) [cytosol]

5. 2-Acyl-sn-glycero-3-phosphoethanolamine (n-C14:1) transporter via facilitated diffusion (periplasm)
   2-Acyl-sn-glycero-3-phosphoethanolamine (n-C14:1) [periplasm] → 2-Acyl-sn-glycero-3-phosphoethanolamine (n-C14:1) [cytosol]

6. 2-Acyl-sn-glycero-3-phosphoethanolamine (n-C16:0) transporter via facilitated diffusion (periplasm)
   2-Acyl-sn-glycero-3-phosphoethanolamine (n-C16:0) [periplasm] → 2-Acyl-sn-glycero-3-phosphoethanolamine (n-C16:0) [cytosol]

7. 2-Acyl-sn-glycero-3-phosphoethanolamine (n-C16:1) transporter via facilitated diffusion (periplasm)
   2-Acyl-sn-glycero-3-phosphoethanolamine (n-C16:1) [periplasm] → 2-Acyl-sn-glycero-3-phosphoethanolamine (n-C16:1) [cytosol]

8. 2-Acyl-sn-glycero-3-phosphoethanolamine (n-C18:0) transporter via facilitated diffusion (periplasm)
   2-Acyl-sn-glycero-3-phosphoethanolamine (n-C18:0) [periplasm] → 2-Acyl-sn-glycero-3-phosphoethanolamine (n-C18:0) [cytosol]

9. 2-Acyl-sn-glycero-3-phosphoethanolamine (n-C18:1) transporter via facilitated diffusion (periplasm)
   2-Acyl-sn-glycero-3-phosphoethanolamine (n-C18:1) [periplasm] → 2-Acyl-sn-glycero-3-phosphoethanolamine (n-C18:1) [cytosol]

10. 2-Acyl-sn-glycero-3-phosphoglycerol (n-C12:0) transporter via facilitated diffusion (periplasm)
   2-Acyl-sn-glycero-3-phosphoglycerol (n-C12:0) [periplasm] → 2-Acyl-sn-glycero-3-phosphoglycerol (n-C12:0) [cytosol]

11. 2-Acyl-sn-glycero-3-phosphoglycerol (n-C14:0) transporter via facilitated diffusion (periplasm)
   2-Acyl-sn-glycero-3-phosphoglycerol (n-C14:0) [periplasm] → 2-Acyl-sn-glycero-3-phosphoglycerol (n-C14:0) [cytosol]

12. 2-Acyl-sn-glycero-3-phosphoglycerol (n-C14:1) transporter via facilitated diffusion (periplasm)
   2-Acyl-sn-glycero-3-phosphoglycerol (n-C14:1) [periplasm] → 2-Acyl-sn-glycero-3-phosphoglycerol (n-C14:1) [cytosol]

13. 2-Acyl-sn-glycero-3-phosphoglycerol (n-C16:0) transporter via facilitated diffusion (periplasm)
   2-Acyl-sn-glycero-3-phosphoglycerol (n-C16:0) [periplasm] → 2-Acyl-sn-glycero-3-phosphoglycerol (n-C16:0) [cytosol]

14. 2-Acyl-sn-glycero-3-phosphoglycerol (n-C16:1) transporter via facilitated diffusion (periplasm)
   2-Acyl-sn-glycero-3-phosphoglycerol (n-C16:1) [periplasm] → 2-Acyl-sn-glycero-3-phosphoglycerol (n-C16:1) [cytosol]

15. 2-Acyl-sn-glycero-3-phosphoglycerol (n-C18:0) transporter via facilitated diffusion (periplasm)
   2-Acyl-sn-glycero-3-phosphoglycerol (n-C18:0) [periplasm] → 2-Acyl-sn-glycero-3-phosphoglycerol (n-C18:0) [cytosol]

16. 2-Acyl-sn-glycero-3-phosphoglycerol (n-C18:1) transporter via facilitated diffusion (periplasm)
   2-Acyl-sn-glycero-3-phosphoglycerol (n-C18:1) [periplasm] → 2-Acyl-sn-glycero-3-phosphoglycerol (n-C18:1) [cytosol]

17. 3-hydroxypropionate transport via proton symport (periplasm)
   3-Hydroxypropanoate [cytosol] + H+ [cytosol] → 3-Hydroxypropanoate [periplasm] + H+ [periplasm]

18. 3OXOADPt LPAREN pp RPAREN
   H+ [periplasm] + 3-Oxoadipate [periplasm] ⇌ H+ [cytosol] + 3-Oxoadipate [cytosol]
   Genes: WP_058914549.1

19. Acetate reversible transport via proton symport (periplasm)
   Acetate [periplasm] + H+ [periplasm] ⇌ Acetate [cytosol] + H+ [cytosol]
   Genes: FOC43_RS01705

20. Na+/Acetate symport (periplasm)
   Acetate [periplasm] + Sodium [periplasm] ⇌ Acetate [cytosol] + Sodium [cytosol]
   Genes: WP_058914538.1

21. Adenine transport via proton symport (reversible) (periplasm)
   Adenine [periplasm] + H+ [periplasm] ⇌ Adenine [cytosol] + H+ [cytosol]
   Genes: WP_002829475.1

22. 2-oxoglutarate reversible transport via symport (periplasm)
   2-Oxoglutarate [periplasm] + H+ [periplasm] ⇌ 2-Oxoglutarate [cytosol] + H+ [cytosol]
   Genes: WP_058914549.1

23. L-asparagine reversible transport via proton symport (periplasm)
   L-Asparagine [periplasm] + H+ [periplasm] ⇌ L-Asparagine [cytosol] + H+ [cytosol]

24. Aspartate transport via proton symport (2 H) (periplasm)
   L-Aspartate [periplasm] + 2 H+ [periplasm] → L-Aspartate [cytosol] + 2 H+ [cytosol]
   Genes: FOC43_RS01705

25. Butyrate transport via proton symport, reversible (periplasm)
   Butyrate (n-C4:0) [periplasm] + H+ [periplasm] ⇌ Butyrate (n-C4:0) [cytosol] + H+ [cytosol]

26. Benzoate transport in via proton symport (periplasm)
   H+ [periplasm] + Benzoate [periplasm] → H+ [cytosol] + Benzoate [cytosol]
   Genes: FOC43_RS01705

27. CO2 transporter via diffusion (periplasm)
   CO2 [periplasm] ⇌ CO2 [cytosol]
   Genes: none (spontaneous)

28. L-carnitine transport via ABC system (periplasm)
   ATP [cytosol] + H2O [cytosol] + L-Carnitine [periplasm] → ADP [cytosol] + L-Carnitine [cytosol] + H+ [cytosol] + Phosphate [cytosol]

29. L-carnitine outward transport (H+ antiport)
   L-Carnitine [periplasm] + H+ [periplasm] ⇌ L-Carnitine [cytosol] + H+ [cytosol]
   Genes: FOC43_RS06280

30. D-carnitine transport via ABC system (periplasm)
   ATP [cytosol] + H2O [cytosol] + D-Carnitine [periplasm] → ADP [cytosol] + D-Carnitine [cytosol] + H+ [cytosol] + Phosphate [cytosol]

31. D-carnitine outward transport (H+ antiport)
   D-Carnitine [periplasm] + H+ [periplasm] ⇌ D-Carnitine [cytosol] + H+ [cytosol]
   Genes: FOC43_RS06280

32. Crotonobetaine transport via ABC system (periplasm)
   ATP [cytosol] + H2O [cytosol] + Crotonobetaine [periplasm] → ADP [cytosol] + Crotonobetaine [cytosol] + H+ [cytosol] + Phosphate [cytosol]

33. Cronobetaine outward transport (H+ antiport)
   Crotonobetaine [periplasm] + H+ [periplasm] ⇌ Crotonobetaine [cytosol] + H+ [cytosol]
   Genes: FOC43_RS06280

34. D-alanine transport in via proton symport (periplasm)
   D-Alanine [periplasm] + H+ [periplasm] → D-Alanine [cytosol] + H+ [cytosol]

35. Ethanol reversible transport via diffusion (periplasm)
   Ethanol [periplasm] ⇌ Ethanol [cytosol]
   Genes: none (spontaneous)

36. L-fucose transport via proton symport (periplasm)
   L-Fucose [periplasm] + H+ [periplasm] ⇌ L-Fucose [cytosol] + H+ [cytosol]
   Genes: fucP

37. Fumarate transport via proton symport (2 H) (periplasm)
   Fumarate [periplasm] + 2 H+ [periplasm] → Fumarate [cytosol] + 2 H+ [cytosol]
   Genes: FOC43_RS01705

38. Succinate:fumarate antiporter (periplasm)
   Succinate [cytosol] + Fumarate [periplasm] ⇌ Fumarate [cytosol] + Succinate [periplasm]
   Genes: WP_002792154.1

39. Succinate transport via proton symport (2 H) (periplasm)
   2 H+ [periplasm] + Succinate [periplasm] → 2 H+ [cytosol] + Succinate [cytosol]
   Genes: FOC43_RS01705

40. Succinate transport out via proton antiport (periplasm)
   Succinate [cytosol] + H+ [periplasm] → H+ [cytosol] + Succinate [periplasm]

41. Fumarate transport via proton symport (3 H) (periplasm)
   Fumarate [periplasm] + 3 H+ [periplasm] → Fumarate [cytosol] + 3 H+ [cytosol]
   Genes: WP_002792154.1

42. D-galacturonate transport via proton symport, reversible (periplasm)
   D-Galacturonate [periplasm] + H+ [periplasm] ⇌ D-Galacturonate [cytosol] + H+ [cytosol]

43. D-glucuronate transport via proton symport, reversible (periplasm)
   D-Glucuronate [periplasm] + H+ [periplasm] ⇌ D-Glucuronate [cytosol] + H+ [cytosol]

44. Sn-Glycerol 3-phosphate transport via ABC system (periplasm), EC 3.6.3.20
   ATP [cytosol] + H2O [cytosol] + Glycerol 3-phosphate [periplasm] → ADP [cytosol] + Glycerol 3-phosphate [cytosol] + H+ [cytosol] + Phosphate [cytosol]

45. Glycolate transport via proton symport, reversible (periplasm)
   Glycolate [periplasm] + H+ [periplasm] ⇌ Glycolate [cytosol] + H+ [cytosol]

46. Glycolate transport via sodium symport (periplasm)
   Glycolate [periplasm] + Sodium [periplasm] → Glycolate [cytosol] + Sodium [cytosol]
   Genes: WP_058914538.1

47. Glycerol transport via channel (periplasm)
   Glycerol [cytosol] ⇌ Glycerol [periplasm]
   Genes: none (spontaneous)

48. Guanine transport via diffusion (periplasm)
   Guanine [periplasm] ⇌ Guanine [cytosol]

49. H2O transport via diffusion (periplasm)
   H2O [periplasm] ⇌ H2O [cytosol]
   Genes: none (spontaneous)

50. Hydrogen transport diffusion (periplasm)
   H2 [periplasm] ⇌ H2 [cytosol]
   Genes: none (spontaneous)

51. Hypoxanthine transport (periplasm)
   Hypoxanthine [periplasm] ⇌ Hypoxanthine [cytosol]

52. L-isoleucine reversible transport via proton symport (periplasm)
   H+ [periplasm] + L-Isoleucine [periplasm] ⇌ H+ [cytosol] + L-Isoleucine [cytosol]

53. KDO(2)-lipid IV A transport via ABC system (periplasm)
   ATP [cytosol] + H2O [cytosol] + KDO(2)-lipid IV(A) [cytosol] → ADP [cytosol] + H+ [cytosol] + Phosphate [cytosol] + KDO(2)-lipid IV(A) [periplasm]
   Genes: WP_002776708.1 or WP_002793667.1

54. Methanol reversible transport via diffusion (periplasm)
   Methanol [periplasm] ⇌ Methanol [cytosol]
   Genes: none (spontaneous)

55. Manganese (Mn+2) transport in via proton symport (periplasm)
   H+ [periplasm] + Mn2+ [periplasm] → H+ [cytosol] + Mn2+ [cytosol]
   Genes: WP_038851845.1

56. Oxaloacetate transport via proton symport 2 H  periplasm
   2 H+ [periplasm] + Oxaloacetate [periplasm] → 2 H+ [cytosol] + Oxaloacetate [cytosol]
   Genes: FOC43_RS01705

57. Orotate transport via proton symport (2 H) (periplasm)
   2 H+ [periplasm] + Orotate [periplasm] → 2 H+ [cytosol] + Orotate [cytosol]
   Genes: FOC43_RS01705

58. Oxalate:Formate antiporter (periplasm)
   Formate [cytosol] + Oxalate [periplasm] ⇌ Oxalate [cytosol] + Formate [periplasm]

59. Phosphatidate transport via ABC system (n-C12:0, periplasm)
   ATP [cytosol] + H2O [cytosol] + 1,2-didodecanoyl-sn-glycerol 3-phosphate [cytosol] → ADP [cytosol] + H+ [cytosol] + Phosphate [cytosol] + 1,2-didodecanoyl-sn-glycerol 3-phosphate [periplasm]
   Genes: WP_002776708.1 or WP_002793667.1 or WP_058914716.1

60. Phosphatidate transport via ABC system (n-C14:0, periplasm)
   ATP [cytosol] + H2O [cytosol] + 1,2-ditetradecanoyl-sn-glycerol 3-phosphate [cytosol] → ADP [cytosol] + H+ [cytosol] + Phosphate [cytosol] + 1,2-ditetradecanoyl-sn-glycerol 3-phosphate [periplasm]
   Genes: WP_002776708.1 or WP_002793667.1 or WP_058914716.1

61. Phosphatidate transport via ABC system (n-C14:1, periplasm)
   ATP [cytosol] + H2O [cytosol] + 1,2-ditetradec-7-enoyl-sn-glycerol 3-phosphate [cytosol] → ADP [cytosol] + H+ [cytosol] + Phosphate [cytosol] + 1,2-ditetradec-7-enoyl-sn-glycerol 3-phosphate [periplasm]
   Genes: WP_002776708.1 or WP_002793667.1 or WP_058914716.1

62. Phosphatidate transport via ABC system (n-C16:0, periplasm)
   ATP [cytosol] + H2O [cytosol] + 1,2-dihexadecanoyl-sn-glycerol 3-phosphate [cytosol] → ADP [cytosol] + H+ [cytosol] + Phosphate [cytosol] + 1,2-dihexadecanoyl-sn-glycerol 3-phosphate [periplasm]
   Genes: WP_002776708.1 or WP_002793667.1 or WP_058914716.1

63. Phosphatidate transport via ABC system (n-C16:1, periplasm)
   ATP [cytosol] + H2O [cytosol] + 1,2-dihexadec-9-enoyl-sn-glycerol 3-phosphate [cytosol] → ADP [cytosol] + H+ [cytosol] + Phosphate [cytosol] + 1,2-dihexadec-9-enoyl-sn-glycerol 3-phosphate [periplasm]
   Genes: WP_002776708.1 or WP_002793667.1 or WP_058914716.1

64. Phosphatidate transport via ABC system (n-C18:0, periplasm)
   ATP [cytosol] + H2O [cytosol] + 1,2-dioctadecanoyl-sn-glycerol 3-phosphate [cytosol] → ADP [cytosol] + H+ [cytosol] + Phosphate [cytosol] + 1,2-dioctadecanoyl-sn-glycerol 3-phosphate [periplasm]
   Genes: WP_002776708.1 or WP_002793667.1 or WP_058914716.1

65. Phosphatidate transport via ABC system (n-C18:1, periplasm)
   ATP [cytosol] + H2O [cytosol] + 1,2-dioctadec-11-enoyl-sn-glycerol 3-phosphate [cytosol] → ADP [cytosol] + H+ [cytosol] + Phosphate [cytosol] + 1,2-dioctadec-11-enoyl-sn-glycerol 3-phosphate [periplasm]
   Genes: WP_002776708.1 or WP_002793667.1 or WP_058914716.1

66. Phenylacetic acid transport via sodium symport MSF
   Sodium [periplasm] + Phenylacetic acid [periplasm] ⇌ Sodium [cytosol] + Phenylacetic acid [cytosol]
   Genes: WP_058914538.1

67. Phosphatidylethanolamine transport via ABC system (n-C12:0, periplasm)
   ATP [cytosol] + H2O [cytosol] + Phosphatidylethanolamine (didodecanoyl, n-C12:0) [cytosol] → ADP [cytosol] + H+ [cytosol] + Phosphate [cytosol] + Phosphatidylethanolamine (didodecanoyl, n-C12:0) [periplasm]
   Genes: WP_002776708.1 or WP_002793667.1 or WP_058914716.1

68. Phosphatidylethanolamine transport via ABC system (n-C14:0, periplasm)
   ATP [cytosol] + H2O [cytosol] + Phosphatidylethanolamine (ditetradecanoyl, n-C14:0) [cytosol] → ADP [cytosol] + H+ [cytosol] + Phosphate [cytosol] + Phosphatidylethanolamine (ditetradecanoyl, n-C14:0) [periplasm]
   Genes: WP_002776708.1 or WP_002793667.1 or WP_058914716.1

69. Phosphatidylethanolamine transport via ABC system (n-C14:1, periplasm)
   ATP [cytosol] + H2O [cytosol] + Phosphatidylethanolamine (ditetradec-7-enoyl, n-C14:1) [cytosol] → ADP [cytosol] + H+ [cytosol] + Phosphate [cytosol] + Phosphatidylethanolamine (ditetradec-7-enoyl, n-C14:1) [periplasm]
   Genes: WP_002776708.1 or WP_002793667.1 or WP_058914716.1

70. Phosphatidylethanolamine transport via ABC system (n-C16:0, periplasm)
   ATP [cytosol] + H2O [cytosol] + Phosphatidylethanolamine (dihexadecanoyl, n-C16:0) [cytosol] → ADP [cytosol] + H+ [cytosol] + Phosphate [cytosol] + Phosphatidylethanolamine (dihexadecanoyl, n-C16:0) [periplasm]
   Genes: WP_002776708.1 or WP_002793667.1 or WP_058914716.1

71. Phosphatidylethanolamine transport via ABC system (n-C16:1, periplasm)
   ATP [cytosol] + H2O [cytosol] + Phosphatidylethanolamine (dihexadec-9enoyl, n-C16:1) [cytosol] → ADP [cytosol] + H+ [cytosol] + Phosphate [cytosol] + Phosphatidylethanolamine (dihexadec-9enoyl, n-C16:1) [periplasm]
   Genes: WP_002776708.1 or WP_002793667.1 or WP_058914716.1

72. Phosphatidylethanolamine transport via ABC system (n-C18:0, periplasm)
   ATP [cytosol] + H2O [cytosol] + Phosphatidylethanolamine (dioctadecanoyl, n-C18:0) [cytosol] → ADP [cytosol] + H+ [cytosol] + Phosphate [cytosol] + Phosphatidylethanolamine (dioctadecanoyl, n-C18:0) [periplasm]
   Genes: WP_002776708.1 or WP_002793667.1 or WP_058914716.1

73. Phosphatidylethanolamine transport via ABC system (n-C18:1, periplasm)
   ATP [cytosol] + H2O [cytosol] + Phosphatidylethanolamine (dioctadec-11-enoyl, n-C18:1) [cytosol] → ADP [cytosol] + H+ [cytosol] + Phosphate [cytosol] + Phosphatidylethanolamine (dioctadec-11-enoyl, n-C18:1) [periplasm]
   Genes: WP_002776708.1 or WP_002793667.1 or WP_058914716.1

74. Phosphatidylglycerol transport via ABC system (n-C12:0, periplasm)
   ATP [cytosol] + H2O [cytosol] + Phosphatidylglycerol (didodecanoyl, n-C12:0) [cytosol] → ADP [cytosol] + H+ [cytosol] + Phosphate [cytosol] + Phosphatidylglycerol (didodecanoyl, n-C12:0) [periplasm]
   Genes: WP_002776708.1 or WP_002793667.1 or WP_058914716.1

75. Phosphatidylglycerol transport via ABC system (n-C14:0, periplasm)
   ATP [cytosol] + H2O [cytosol] + Phosphatidylglycerol (ditetradecanoyl, n-C14:0) [cytosol] → ADP [cytosol] + H+ [cytosol] + Phosphate [cytosol] + Phosphatidylglycerol (ditetradecanoyl, n-C14:0) [periplasm]
   Genes: WP_002776708.1 or WP_002793667.1 or WP_058914716.1

76. Phosphatidylglycerol transport via ABC system (n-C14:1, periplasm)
   ATP [cytosol] + H2O [cytosol] + Phosphatidylglycerol (ditetradec-7-enoyl, n-C14:1) [cytosol] → ADP [cytosol] + H+ [cytosol] + Phosphate [cytosol] + Phosphatidylglycerol (ditetradec-7-enoyl, n-C14:1) [periplasm]
   Genes: WP_002776708.1 or WP_002793667.1 or WP_058914716.1

77. Phosphatidylglycerol transport via ABC system (n-C16:0, periplasm)
   ATP [cytosol] + H2O [cytosol] + Phosphatidylglycerol (dihexadecanoyl, n-C16:0) [cytosol] → ADP [cytosol] + H+ [cytosol] + Phosphate [cytosol] + Phosphatidylglycerol (dihexadecanoyl, n-C16:0) [periplasm]
   Genes: WP_002776708.1 or WP_002793667.1 or WP_058914716.1

78. Phosphatidylglycerol transport via ABC system (n-C16:1, periplasm)
   ATP [cytosol] + H2O [cytosol] + Phosphatidylglycerol (dihexadec-9-enoyl, n-C16:1) [cytosol] → ADP [cytosol] + H+ [cytosol] + Phosphate [cytosol] + Phosphatidylglycerol (dihexadec-9-enoyl, n-C16:1) [periplasm]
   Genes: WP_002776708.1 or WP_002793667.1 or WP_058914716.1

79. Phosphatidylglycerol transport via ABC system (n-C18:0, periplasm)
   ATP [cytosol] + H2O [cytosol] + Phosphatidylglycerol (dioctadecanoyl, n-C18:0) [cytosol] → ADP [cytosol] + H+ [cytosol] + Phosphate [cytosol] + Phosphatidylglycerol (dioctadecanoyl, n-C18:0) [periplasm]
   Genes: WP_002776708.1 or WP_002793667.1 or WP_058914716.1

80. Phosphatidylglycerol transport via ABC system (n-C18:1, periplasm)
   ATP [cytosol] + H2O [cytosol] + Phosphatidylglycerol (dioctadec-11-enoyl, n-C18:1) [cytosol] → ADP [cytosol] + H+ [cytosol] + Phosphate [cytosol] + Phosphatidylglycerol (dioctadec-11-enoyl, n-C18:1) [periplasm]
   Genes: WP_002776708.1 or WP_002793667.1 or WP_058914716.1

81. Protoheme transport via ABC system (periplasm), EC 3.6.3.41
   ATP [cytosol] + H2O [cytosol] + Protoheme [cytosol] → ADP [cytosol] + H+ [cytosol] + Phosphate [cytosol] + Protoheme [periplasm]
   Genes: yajC and tgt and WP_002787914.1

82. Na+/Propionate symporter (periplasm)
   Sodium [periplasm] + Propionate (n-C3:0) [periplasm] → Sodium [cytosol] + Propionate (n-C3:0) [cytosol]

83. L-proline reversible transport via proton symport (periplasm)
   H+ [periplasm] + L-Proline [periplasm] ⇌ H+ [cytosol] + L-Proline [cytosol]
   Genes: FOC43_RS06280

84. Putrescine transport via ABC system (periplasm), EC 3.6.3.31
   ATP [cytosol] + H2O [cytosol] + Putrescine [periplasm] → ADP [cytosol] + H+ [cytosol] + Phosphate [cytosol] + Putrescine [cytosol]
   Genes: WP_058914642.1

85. Pyruvate reversible transport via proton symport (periplasm)
   H+ [periplasm] + Pyruvate [periplasm] ⇌ H+ [cytosol] + Pyruvate [cytosol]

86. Salmochelin S4 transport via ABC system periplasm
   ATP [cytosol] + H2O [cytosol] + Salmochelin-S4 [cytosol] → ADP [cytosol] + H+ [cytosol] + Phosphate [cytosol] + Salmochelin-S4 [periplasm]
   Genes: WP_002793667.1

87. L-serine reversible transport via proton symport (periplasm)
   H+ [periplasm] + L-Serine [periplasm] ⇌ H+ [cytosol] + L-Serine [cytosol]

88. L-serine via sodium symport (periplasm)
   Sodium [periplasm] + L-Serine [periplasm] → Sodium [cytosol] + L-Serine [cytosol]
   Genes: WP_002777168.1

89. Spermidine transport out via proton antiport (periplasm)
   Spermidine [cytosol] + H+ [periplasm] → H+ [cytosol] + Spermidine [periplasm]
   Genes: WP_002780599.1 and WP_058914604.1

90. L-threonine  via sodium symport (periplasm)
   Sodium [periplasm] + L-Threonine [periplasm] → Sodium [cytosol] + L-Threonine [cytosol]
   Genes: WP_002777168.1

91. Toluene transport via diffusion
   Toluene [periplasm] ⇌ Toluene [cytosol]

92. UHBZ1t LPAREN pp RPAREN
   H+ [periplasm] + 4-Hydroxybenzoate [periplasm] ⇌ 4-Hydroxybenzoate [cytosol] + H+ [cytosol]

93. L-valine reversible transport via proton symport (periplasm)
   H+ [periplasm] + L-Valine [periplasm] ⇌ H+ [cytosol] + L-Valine [cytosol]

94. Indole transport via proton symport, irreversible (periplasm)
   H+ [cytosol] + Indole [cytosol] → H+ [periplasm] + Indole [periplasm]
   Genes: WP_058914712.1 or (WP_058914712.1 and WP_058914713.1)

95. Indole transport via proton symport, reversible (periplasm)
   H+ [periplasm] + Indole [periplasm] ⇌ H+ [cytosol] + Indole [cytosol]

96. Malate transport via proton symport (2 H) (periplasm)
   2 H+ [periplasm] + L-Malate [periplasm] → 2 H+ [cytosol] + L-Malate [cytosol]
   Genes: FOC43_RS01705

97. L-malate transport out via proton antiport (periplasm)
   L-Malate [cytosol] + H+ [periplasm] → H+ [cytosol] + L-Malate [periplasm]